Path2Models BMID000000141955: Nicotinate and nicotinamide metabolism
Organism: Helicobacter hepaticus (strain ATCC 51449 / 3B1)
13 reactions and 12 genes.
The model assigns no subsystems; reactions are grouped by the KEGG pathway of their KEGG reaction, so a group may be only a fragment of its pathway. Arrows are two-way because the pipeline did not curate directions.

1. L-aspartate:oxygen oxidoreductase, EC 1.4.3.16
   H(+) + hydrogen peroxide + Iminoaspartate <-> dioxygen + L-aspartate(1-)  (intracellular)
   Genes: HH0017 or MetaCyc_GHUA_17_MONOMER

2. L-aspartate:NADP+ oxidoreductase (deaminating), EC 1.4.1.21
   H(+) + H(+) + Iminoaspartate + NADPH <-> L-aspartate(1-) + NADP(+)  (intracellular)
   Genes: HH0017

3. L-aspartate:NAD+ oxidoreductase (deaminating), EC 1.4.1.21
   H(+) + H(+) + NADH(2-) + Iminoaspartate <-> L-aspartate(1-) + NAD(+)  (intracellular)
   Genes: HH0017

4. deamido-NAD+:ammonia ligase (AMP-forming), EC 6.3.1.5, 6.3.5.1
   H(+) + diphosphate(3-) + AMP + NAD(+) <-> NH4(+) + ATP + deamido-NAD(2-)  (intracellular)
   Genes: HH1008 or MetaCyc_GHUA_1043_MONOMER

5. ATP:nicotinamide-nucleotide adenylyltransferase, EC 2.7.7.1, 2.7.7.18
   H(+) + nicotinate beta-D-ribonucleotide + ATP <-> diphosphate(3-) + deamido-NAD(2-)  (intracellular)
   Genes: HH0351 or MetaCyc_GHUA_358_MONOMER

6. Deamido-NAD+:L-glutamine amido-ligase (AMP-forming), EC 6.3.1.5, 6.3.5.1
   H2O + ATP + deamido-NAD(2-) + L-glutamine zwitterion <-> H(+) + diphosphate(3-) + AMP + NAD(+) + L-glutamate  (intracellular)
   Genes: HH1008 or MetaCyc_GHUA_1043_MONOMER

7. ATP:nicotinamide-nucleotide adenylyltransferase, EC 2.7.7.1, 2.7.7.18
   H(+) + ATP + beta-nicotinamide D-ribonucleotide <-> diphosphate(3-) + NAD(+)  (intracellular)
   Genes: HH0351

8. ATP:NAD+ 2'-phosphotransferase, EC 2.7.1.23
   H(+) + NADP(+) + ADP <-> ATP + NAD(+)  (intracellular)
   Genes: HH1296

9. NADPH:NAD+ oxidoreductase, EC 1.6.1.1, 1.6.1.2
   NADPH + NAD(+) <-> NADH(2-) + NADP(+)  (intracellular)
   Genes: HH1296

10. Nicotinate-nucleotide:pyrophosphate phosphoribosyltransferase (carboxylating), EC 2.4.2.19
   2 H(+) + 5-phosphoribosyl diphosphate + quinolinate(2-) <-> diphosphate(3-) + CO(2) + nicotinate beta-D-ribonucleotide  (intracellular)
   Genes: HH1833 or MetaCyc_GHUA_1874_MONOMER

11. Nicotinate D-ribonucleotide phosphohydrolase, EC 3.1.3.5
   nicotinate beta-D-ribonucleotide + H2O <-> beta-D-ribosylnicotinate + phosphate  (intracellular)
   Genes: HH0335

12. glycerone phosphate:iminosuccinate alkyltransferase (cyclizing), EC 2.5.1.72
   Iminoaspartate + glycerone phosphate <-> 2 H2O + quinolinate(2-) + phosphate  (intracellular)
   Genes: HH1839 or MetaCyc_GHUA_1880_MONOMER

13. Nicotinamide ribonucleotide phosphohydrolase, EC 3.1.3.5
   H2O + beta-nicotinamide D-ribonucleotide <-> beta-nicotinamide D-riboside + phosphate  (intracellular)
   Genes: HH0335